SRR9219937.asm1 (Gibbons-Lab/2021_microbiome_course_data): Lysine metabolism
Organism: an organism or community that the file does not name
17 reactions and 13 genes.
The model file names no subsystems; reactions are grouped by the subsystem or pathway that their identifiers have in BiGG, VMH, KEGG or MetaCyc, so a group may be only a fragment of its pathway.

reaction | equation | compartment | EC | gene rule | PMID
Lysine racemase | L-Lysine ⇌ D-Lysine | cytosol | 5.1.1.5, 5.1.1.9 | k141_216_71 | -
D Amino acid dehydrogenase | FAD + H2O + D-Lysine → 6-Amino-2-oxohexanoate + FADH2 + Ammonium | cytosol | - | k141_52_25 | -
PPD2CSPp spontaneous cyclization reaction | 6-Amino-2-oxohexanoate → Delta1-Piperideine-2-carboxylate + H2O | cytosol | - | none (spontaneous) | -
L PipecolateNADP 2 oxidoreductase | Delta1-Piperideine-2-carboxylate + H+ + NADPH → L-pipecolic acid; piperidine-2-carboxylic acid + NADP+ | cytosol | 1.5.1.1, 1.5.1.21, 1.5.1.25 | - | -
L Pipecolateoxygen 1 6 oxidoreductase | L-pipecolic acid; piperidine-2-carboxylic acid + O2 → Hydrogen peroxide + H+ + 2,3,4,5-Tetrahydropyridine-2-carboxylate | cytosol | 1.5.3.7 | k141_191_46 | -
AAPSAS | H2O + H+ + 2,3,4,5-Tetrahydropyridine-2-carboxylate ⇌ L 2 Aminoadipate 6 semialdehyde | cytosol | 1.2.1.31, 1.4.1.18 | none (spontaneous) | -
L-aminoadipate-semialdehyde dehydrogenase (NADH) | L 2 Aminoadipate 6 semialdehyde + H2O + NAD+ → L 2 Aminoadipate + 2 H+ + NADH | cytosol | 1.2.1.31 | - | -
2 aminoadipate transaminase | 2 Oxoadipate + L-Glutamate ⇌ L 2 Aminoadipate + 2-Oxoglutarate | cytosol | 2.6.1.39 | k141_176_86 | -
5-aminopentanoate:2-oxoglutarate aminotransferase | 5-Aminopentanoate + 2-Oxoglutarate ⇌ L-Glutamate + 5-Oxopentanoate | cytosol | 2.6.1.48 | k141_230_93 | -
Glutarate-semialdehyde:NAD+ oxidoreductase | H2O + NAD+ + 5-Oxopentanoate ⇌ Glutarate + 2 H+ + NADH | cytosol | 1.2.1.20 | k141_230_94 or k141_94_52 | -
Glutaryl-CoA synthetase | ATP + CoA + Glutarate → ADP + Glutaryl-CoA mitochondria + Phosphate | cytosol | 6.2.1.6 | k141_77_25 | -
Glutaryl CoAdihydrolipoamide S succinyltransferase | S-Glutaryldihydrolipoamide + CoA ⇌ Dihydrolipoamide + Glutaryl-CoA mitochondria | cytosol | 2.3.1.61 | k141_77_22 or k141_77_23 | -
Glutaryl-CoA dehydrogenase (citosol) | FAD + Glutaryl-CoA mitochondria + H+ → Crotonoyl-CoA + CO2 + FADH2 | cytosol | 1.3.8.6, 1.3.99.7 | k141_213_37 | -
Glutarate hydroxylase | 2-Oxoglutarate + Glutarate + O2 → (S)-2-Hydroxyglutarate + CO2 + Succinate | cytosol | - | k141_230_96 | -
D Lysine2 oxoglutarate aminotransferase | 2-Oxoglutarate + D-Lysine ⇌ 6-Amino-2-oxohexanoate + D-Glutamate | cytosol | - | k141_216_70 | -
D Lysinepyruvate aminotransferase | D-Lysine + Pyruvate ⇌ 6-Amino-2-oxohexanoate + D-Alanine | cytosol | - | k141_216_70 | -
2 Oxoadipatelipoamde 2 oxidoreductase decarboxylating and acceptor succinylating | 2 Oxoadipate + H+ + Lipoamide → S-Glutaryldihydrolipoamide + CO2 | cytosol | 1.2.4.2 | k141_77_23 | -